# Bacterial secretion system - Anoxybacillus sp. B2M1
KEGG pathway anm03070
Organism: Anoxybacillus sp. B2M1 (Prokaryotes > Bacteria > Bacilli > Anoxybacillus)
Derived from the reference map by orthology, which does not show that the pathway is active here.
Class: Environmental Information Processing > Membrane transport

Genes
secDF (GFC28_3574): export membrane protein secDF [K12257]
secE (GFC28_2563): preprotein translocase, SecE subunit [K03073]
secG (GFC28_3095): preprotein translocase, SecG subunit [K03075]
secY (GFC28_2527): preprotein translocase, SecY subunit [K03076]
yajC (GFC28_3570): preprotein translocase, YajC subunit [K03210]
yidC (GFC28_2694): membrane insertase, YidC/Oxa1 family domain protein [K03217]
yidC (GFC28_894): membrane insertase, YidC/Oxa1 family domain protein [K03217]
secA (GFC28_2910): preprotein translocase, SecA subunit [K03070; EC 7.4.2.8]
secA (GFC28_3030): preprotein translocase, SecA subunit [K03070; EC 7.4.2.8]
ftsY (GFC28_1263): signal recognition particle-docking protein FtsY [K03110]
ffh (GFC28_1261): signal recognition particle protein [K03106; EC 3.6.5.4]
tatA (GFC28_2363): twin arginine-targeting translocase, TatA/E family protein [K03116]
tatAy (GFC28_490): sec-independent translocase protein tatAy [K03116]
tatC (GFC28_2362): twin arginine-targeting protein translocase TatC [K03118]
